Path2Models BMID000000142324: Alanine, aspartate and glutamate metabolism
Organism: Borrelia garinii BgVir
1 reaction and 1 gene.
The model assigns no subsystems; reactions are grouped by the KEGG pathway of their KEGG reaction, so a group may be only a fragment of its pathway. Arrows are two-way because the pipeline did not curate directions.

1. L-glutamine:D-fructose-6-phosphate isomerase (deaminating) (MNXR37162_i), EC 2.6.1.16
   L-glutamine zwitterion + beta-D-fructofuranose 6-phosphate(2-) <=> 2-ammonio-2-deoxy-D-glucopyranose 6-phosphate(1-) + L-glutamate  (intracellular)
   Genes: nagB [KK9_0149]